Biosynthesis of secondary metabolites - Telopea speciosissima (New South Wales waratah) (part 4 of 6)
KEGG pathway tss01110
Organism: Telopea speciosissima (New South Wales waratah) (Eukaryotes > Plants > Eudicots > Protea family)
Genes are placed on KEGG's reference pathway by orthology. The organism may not use every step.

## Further reactions
Pyruvate <=> Acetyl-CoA. Pyruvate + CoA + NAD+ <=> Acetyl-CoA + CO2 + NADH + H+ (R00209, EC 1.2.1.104). Catalysed by pyruvate dehydrogenase E1 component subunit alpha: 122638916, 122655868, 122664147, 122672003; pyruvate dehydrogenase E1 component subunit beta: 122656105, 122664354, 122672770; dihydrolipoyl dehydrogenase: 122654392, 122659909, 122667729, 122669049; pyruvate dehydrogenase E2 component (dihydrolipoyllysine-residue acetyltransferase): 122661808, 122664595, 122667137, 122671587.
Phenylacetothiohydroximate <=> Benzyl-desulfoglucosinolate. UDP-glucose + Phenylacetothiohydroximate <=> UDP + Desulfoglucotropeolin (R03213, EC 2.4.1.195). Catalysed by N-hydroxythioamide S-beta-glucosyltransferase: 122653737, 122663071, 122663077, 122670557.
L-Phenylalanine <=> N-Hydroxy-L-phenylalanine. L-Phenylalanine + Oxygen + [Reduced NADPH---hemoprotein reductase] <=> N-Hydroxy-L-phenylalanine + [Oxidized NADPH---hemoprotein reductase] + H2O (R09579, EC 1.14.14.40). Catalysed by phenylalanine N-monooxygenase: 122644564, 122646897.
N-Hydroxy-L-phenylalanine <=> N,N-Dihydroxy-L-phenylalanine. N-Hydroxy-L-phenylalanine + Oxygen + [Reduced NADPH---hemoprotein reductase] <=> N,N-Dihydroxy-L-phenylalanine + [Oxidized NADPH---hemoprotein reductase] + H2O (R09580, EC 1.14.14.40). Catalysed by phenylalanine N-monooxygenase: 122644564, 122646897.
N,N-Dihydroxy-L-phenylalanine <=> (E)-Phenylacetaldoxime. N,N-Dihydroxy-L-phenylalanine <=> (E)-Phenylacetaldoxime + CO2 + H2O (R09581, EC 1.14.14.40). Catalysed by phenylalanine N-monooxygenase: 122644564, 122646897.
Caffeate <=> Caffeoyl-CoA. ATP + Caffeate + CoA <=> AMP + Diphosphate + Caffeoyl-CoA (R01943, EC 6.2.1.12). Catalysed by 4-coumarate--CoA ligase: 122641504, 122645852, 122646311, 122650071, 122651472, 122656206, 122658228, 122665231, 122667868, 122667869, 122670107, 122670108, 122670109, 122671222, 122671223.
Caffeate <=> Ferulate. S-Adenosyl-L-methionine + Caffeate <=> S-Adenosyl-L-homocysteine + Ferulate (R03366, EC 2.1.1.68). Catalysed by caffeic acid 3-O-methyltransferase / acetylserotonin O-methyltransferase / flavone 3'-O-methyltransferase: 122642835, 122643491, 122643587, 122643817, 122643818, 122645703, 122646398, 122648296, 122649077, 122649107, 122657823, 122657849, 122658914, 122658915, 122660412, 122660839, 122662261, 122663263, 122663693, 122664474, 122667447, 122667449, 122667450, 122667452, 122671618.
Ferulate <=> Feruloyl-CoA. ATP + Ferulate + CoA <=> AMP + Diphosphate + Feruloyl-CoA (R02194, EC 6.2.1.12). Catalysed by 4-coumarate--CoA ligase: 122641504, 122645852, 122646311, 122650071, 122651472, 122656206, 122658228, 122665231, 122667868, 122667869, 122670107, 122670108, 122670109, 122671222, 122671223.
5-Hydroxyferuloyl-CoA <=> 5-Hydroxyconiferaldehyde. 5-Hydroxyferuloyl-CoA + NADPH + H+ <=> 5-Hydroxyconiferaldehyde + CoA + NADP+ (R06569, EC 1.2.1.44). Catalysed by cinnamoyl-CoA reductase: 122641891, 122642240, 122642241, 122642244, 122642245, 122642246, 122642247, 122642253, 122646644, 122649066, 122652554, 122653150.
5-Hydroxyconiferaldehyde <=> 5-Hydroxyconiferyl alcohol. 5-Hydroxyconiferaldehyde + NADPH + H+ <=> 5-Hydroxyconiferyl alcohol + NADP+ (R06570, EC 1.1.1.195). Catalysed by cinnamyl-alcohol dehydrogenase: 122646095, 122660045, 122661499, 122662636, 122663602, 122670006.
5-Hydroxyconiferyl alcohol <=> Sinapyl alcohol. 5-Hydroxyconiferyl alcohol + S-Adenosyl-L-methionine <=> Sinapyl alcohol + S-Adenosyl-L-homocysteine (R06577, EC 2.1.1.68). Catalysed by caffeic acid 3-O-methyltransferase / acetylserotonin O-methyltransferase / flavone 3'-O-methyltransferase: 122642835, 122643491, 122643587, 122643817, 122643818, 122645703, 122646398, 122648296, 122649077, 122649107, 122657823, 122657849, 122658914, 122658915, 122660412, 122660839, 122662261, 122663263, 122663693, 122664474, 122667447, 122667449, 122667450, 122667452, 122671618.
Sinapyl alcohol <=> Syringyl lignin (R03919, EC 1.11.1.7). Catalysed by peroxidase: 122639262, 122639564, 122640306, 122640593, 122640611, 122640994, 122642061, 122642993, 122642995, 122642997, 122642998, 122642999, 122643615, 122643667, 122643850, 122643881, 122645069, 122647245, 122647439, 122647483, 122648385, 122649972, 122651216, 122651248, 122652346, 122652521, 122652560, 122654682, 122655276, 122655533, 122655534, 122655536, 122656532, 122656569, 122656577, 122657085, 122657306, 122657817, 122657854, 122659843, 122660218, 122660916, 122660926, 122661071, 122661464, 122662695, 122662783, 122664006, 122665274, 122665786, 122665933, 122667044, 122667613, 122669364, 122669519, 122670412, 122670414, 122670633, 122670715, 122670780, 122670800, 122671491, 122671943, 122672016, 122672039, 122672040.
5-Hydroxyferuloyl-CoA <=> Sinapoyl-CoA. 5-Hydroxyferuloyl-CoA + S-Adenosyl-L-methionine <=> Sinapoyl-CoA + S-Adenosyl-L-homocysteine (R06578, EC 2.1.1.104). Catalysed by caffeoyl-CoA O-methyltransferase: 122652788, 122653023, 122660551, 122661201, 122662370, 122662542, 122664161, 122667029.
Feruloyl-CoA <=> 6-Hydroxyferuloyl-CoA. Feruloyl-CoA + 2-Oxoglutarate + Oxygen <=> 6-Hydroxyferuloyl-CoA + Succinate + CO2 (R11549, EC 1.14.11.61). Catalysed by feruloyl-CoA 6-hydroxylase: 122652612.
Scopoletin <=> Scopolin. UDP-glucose + Scopoletin <=> UDP + Scopolin (R03594, EC 2.4.1.128). Catalysed by scopoletin glucosyltransferase: 122638755, 122642127, 122648707, 122655115, 122657753, 122659058, 122660232, 122660233, 122662143, 122662237.
Scopoletin <=> Fraxetin. Scopoletin + 2-Oxoglutarate + Oxygen <=> Fraxetin + Succinate + CO2 (R12222, EC 1.14.11.60). Catalysed by scopoletin 8-hydroxylase: 122640930, 122649187.
Fraxetin <=> Sideretin. Fraxetin + [Reduced NADPH---hemoprotein reductase] + Oxygen <=> Sideretin + [Oxidized NADPH---hemoprotein reductase] + H2O (R12223, EC 1.14.14.164). Catalysed by fraxetin 5-hydroxylase: 122638622, 122643304, 122643712, 122645181, 122645182, 122645310, 122645792, 122645793, 122645796, 122645799, 122645805, 122646692, 122648499, 122648500, 122648503, 122650927, 122654093, 122654104, 122654105, 122655608, 122665079, 122665816, 122669424, 122669804, 122669805, 122669806, 122672531, 122672552.
Ferulate <=> 5-Hydroxyferulic acid. Ferulate + NADPH + H+ + Oxygen <=> 5-Hydroxyferulic acid + NADP+ + H2O (R07440, EC 1.14.13.-). Catalysed by ferulate-5-hydroxylase: 122658753, 122660827, 122660829, 122662210.
5-Hydroxyferulic acid <=> Sinapate. S-Adenosyl-L-methionine + 5-Hydroxyferulic acid <=> S-Adenosyl-L-homocysteine + Sinapate (R02379, EC 2.1.1.68). Catalysed by caffeic acid 3-O-methyltransferase / acetylserotonin O-methyltransferase / flavone 3'-O-methyltransferase: 122642835, 122643491, 122643587, 122643817, 122643818, 122645703, 122646398, 122648296, 122649077, 122649107, 122657823, 122657849, 122658914, 122658915, 122660412, 122660839, 122662261, 122663263, 122663693, 122664474, 122667447, 122667449, 122667450, 122667452, 122671618.
Sinapate <=> Sinapoyl-CoA. ATP + Sinapate + CoA <=> AMP + Diphosphate + Sinapoyl-CoA (R02221, EC 6.2.1.12). Catalysed by 4-coumarate--CoA ligase: 122641504, 122645852, 122646311, 122650071, 122651472, 122656206, 122658228, 122665231, 122667868, 122667869, 122670107, 122670108, 122670109, 122671222, 122671223.
5-Hydroxyferulic acid <=> 5-Hydroxyferuloyl-CoA. 5-Hydroxyferulic acid + CoA + ATP <=> 5-Hydroxyferuloyl-CoA + AMP + Diphosphate (R06583, EC 6.2.1.12). Catalysed by 4-coumarate--CoA ligase: 122641504, 122645852, 122646311, 122650071, 122651472, 122656206, 122658228, 122665231, 122667868, 122667869, 122670107, 122670108, 122670109, 122671222, 122671223.
L-Tyrosine <=> 3,4-Dihydroxy-L-phenylalanine. Oxygen + 2 L-Tyrosine <=> 2 3,4-Dihydroxy-L-phenylalanine (R00031, EC 1.10.3.1). Catalysed by polyphenol oxidase: 122638648.
3,4-Dihydroxy-L-phenylalanine <=> Dopamine. 3,4-Dihydroxy-L-phenylalanine <=> Dopamine + CO2 (R02080, EC 4.1.1.28). Catalysed by aromatic-L-amino-acid/L-tryptophan decarboxylase: 122647191, 122651458, 122669313.
Dopamine <=> 3,4-Dihydroxyphenylacetaldehyde. Dopamine + H2O + Oxygen <=> 3,4-Dihydroxyphenylacetaldehyde + Ammonia + Hydrogen peroxide (R04300, EC 1.4.3.21). Catalysed by primary-amine oxidase: 122641732, 122655795, 122664151, 122664153, 122671772.
L-Tyrosine <=> 3-(4-Hydroxyphenyl)pyruvate. L-Tyrosine + 2-Oxoglutarate <=> 3-(4-Hydroxyphenyl)pyruvate + L-Glutamate (R00734, EC 2.6.1.1, 2.6.1.5, 2.6.1.9). Catalysed by aspartate aminotransferase, chloroplastic: 122651837; tyrosine aminotransferase: 122640844, 122651932, 122651933, 122651934, 122651936; histidinol-phosphate aminotransferase: 122661579, 122668734; aspartate aminotransferase, cytoplasmic: 122670872; aspartate aminotransferase, mitochondrial: 122639403, 122649478, 122671942; bifunctional aspartate aminotransferase and glutamate/aspartate-prephenate aminotransferase: 122666669.
L-Tyrosine <=> Tyramine. L-Tyrosine <=> Tyramine + CO2 (R00736, EC 4.1.1.28). Catalysed by aromatic-L-amino-acid/L-tryptophan decarboxylase: 122647191, 122651458, 122669313.
Caffeic aldehyde <=> Caffeoyl-CoA. Caffeic aldehyde + CoA + NADP+ <=> Caffeoyl-CoA + NADPH + H+ (R01941, EC 1.2.1.44). Catalysed by cinnamoyl-CoA reductase: 122641891, 122642240, 122642241, 122642244, 122642245, 122642246, 122642247, 122642253, 122646644, 122649066, 122652554, 122653150.
Caffeic aldehyde <=> Caffeyl alcohol. Caffeic aldehyde + NADPH + H+ <=> Caffeyl alcohol + NADP+ (R06571, EC 1.1.1.195). Catalysed by cinnamyl-alcohol dehydrogenase: 122646095, 122660045, 122661499, 122662636, 122663602, 122670006.
Caffeyl alcohol <=> Coniferyl alcohol. Caffeyl alcohol + S-Adenosyl-L-methionine <=> Coniferyl alcohol + S-Adenosyl-L-homocysteine (R06575, EC 2.1.1.68). Catalysed by caffeic acid 3-O-methyltransferase / acetylserotonin O-methyltransferase / flavone 3'-O-methyltransferase: 122642835, 122643491, 122643587, 122643817, 122643818, 122645703, 122646398, 122648296, 122649077, 122649107, 122657823, 122657849, 122658914, 122658915, 122660412, 122660839, 122662261, 122663263, 122663693, 122664474, 122667447, 122667449, 122667450, 122667452, 122671618.
Coniferyl alcohol <=> Coniferin. UDP-glucose + Coniferyl alcohol <=> UDP + Coniferin (R02594, EC 2.4.1.111). Catalysed by coniferyl-alcohol glucosyltransferase: 122655162, 122661096, 122661848, 122661850.
Coniferyl alcohol <=> Guaiacyl lignin (R02596, EC 1.11.1.7). Catalysed by peroxidase: 122639262, 122639564, 122640306, 122640593, 122640611, 122640994, 122642061, 122642993, 122642995, 122642997, 122642998, 122642999, 122643615, 122643667, 122643850, 122643881, 122645069, 122647245, 122647439, 122647483, 122648385, 122649972, 122651216, 122651248, 122652346, 122652521, 122652560, 122654682, 122655276, 122655533, 122655534, 122655536, 122656532, 122656569, 122656577, 122657085, 122657306, 122657817, 122657854, 122659843, 122660218, 122660916, 122660926, 122661071, 122661464, 122662695, 122662783, 122664006, 122665274, 122665786, 122665933, 122667044, 122667613, 122669364, 122669519, 122670412, 122670414, 122670633, 122670715, 122670780, 122670800, 122671491, 122671943, 122672016, 122672039, 122672040.
Coniferyl alcohol <=> 5-Hydroxyconiferyl alcohol. Coniferyl alcohol + NADPH + H+ + Oxygen <=> 5-Hydroxyconiferyl alcohol + NADP+ + H2O (R06573, EC 1.14.13.-). Catalysed by ferulate-5-hydroxylase: 122658753, 122660827, 122660829, 122662210.
Caffeic aldehyde <=> Coniferyl aldehyde. Caffeic aldehyde + S-Adenosyl-L-methionine <=> Coniferyl aldehyde + S-Adenosyl-L-homocysteine (R06574, EC 2.1.1.68). Catalysed by caffeic acid 3-O-methyltransferase / acetylserotonin O-methyltransferase / flavone 3'-O-methyltransferase: 122642835, 122643491, 122643587, 122643817, 122643818, 122645703, 122646398, 122648296, 122649077, 122649107, 122657823, 122657849, 122658914, 122658915, 122660412, 122660839, 122662261, 122663263, 122663693, 122664474, 122667447, 122667449, 122667450, 122667452, 122671618.
Coniferyl aldehyde <=> Ferulate. Coniferyl aldehyde + H2O + NAD+ <=> Ferulate + NADH + H+ (R05700, EC 1.2.1.68). Catalysed by coniferyl-aldehyde dehydrogenase: 122653037, 122670380.
Coniferyl aldehyde <=> Ferulate. Coniferyl aldehyde + H2O + NADP+ <=> Ferulate + NADPH + H+ (R05701, EC 1.2.1.68). Catalysed by coniferyl-aldehyde dehydrogenase: 122653037, 122670380.
4-Coumaryl alcohol <=> 4-Hydroxycinnamyl alcohol 4-D-glucoside. UDP-glucose + 4-Coumaryl alcohol <=> UDP + 4-Hydroxycinnamyl alcohol 4-D-glucoside (R04005, EC 2.4.1.111). Catalysed by coniferyl-alcohol glucosyltransferase: 122655162, 122661096, 122661848, 122661850.
4-Coumaryl alcohol <=> p-Hydroxyphenyl lignin (R04007, EC 1.11.1.7). Catalysed by peroxidase: 122639262, 122639564, 122640306, 122640593, 122640611, 122640994, 122642061, 122642993, 122642995, 122642997, 122642998, 122642999, 122643615, 122643667, 122643850, 122643881, 122645069, 122647245, 122647439, 122647483, 122648385, 122649972, 122651216, 122651248, 122652346, 122652521, 122652560, 122654682, 122655276, 122655533, 122655534, 122655536, 122656532, 122656569, 122656577, 122657085, 122657306, 122657817, 122657854, 122659843, 122660218, 122660916, 122660926, 122661071, 122661464, 122662695, 122662783, 122664006, 122665274, 122665786, 122665933, 122667044, 122667613, 122669364, 122669519, 122670412, 122670414, 122670633, 122670715, 122670780, 122670800, 122671491, 122671943, 122672016, 122672039, 122672040.
5-O-Caffeoylshikimic acid <=> Caffeate. 5-O-Caffeoylshikimic acid + H2O <=> Caffeate + Shikimate (R10701, EC 3.1.1.-). Catalysed by caffeoylshikimate esterase: 122645734, 122645735, 122649733, 122652003, 122653729, 122660035, 122664217, 122670650.
Sinapoyl aldehyde <=> Sinapoyl-CoA. Sinapoyl aldehyde + CoA + NADP+ <=> Sinapoyl-CoA + NADPH + H+ (R02220, EC 1.2.1.44). Catalysed by cinnamoyl-CoA reductase: 122641891, 122642240, 122642241, 122642244, 122642245, 122642246, 122642247, 122642253, 122646644, 122649066, 122652554, 122653150.
Sinapoyl aldehyde <=> Sinapate. Sinapoyl aldehyde + NAD+ + H2O <=> Sinapate + NADH + H+ (R07441, EC 1.2.1.68). Catalysed by coniferyl-aldehyde dehydrogenase: 122653037, 122670380.
Sinapoyl aldehyde <=> Sinapate. Sinapoyl aldehyde + NADP+ + H2O <=> Sinapate + NADPH + H+ (R07442, EC 1.2.1.68). Catalysed by coniferyl-aldehyde dehydrogenase: 122653037, 122670380.
Geranylgeranyl diphosphate <=> Phytyl diphosphate. Geranylgeranyl diphosphate + 3 H+ + 3 NADPH <=> Phytyl diphosphate + 3 NADP+ (R02063, EC 1.3.1.83). Catalysed by geranylgeranyl diphosphate/geranylgeranyl-bacteriochlorophyllide a reductase: 122654450.
Geranylgeranyl diphosphate <=> all-trans-Nonaprenyl diphosphate. Geranylgeranyl diphosphate + 5 Isopentenyl diphosphate <=> all-trans-Nonaprenyl diphosphate + 5 Diphosphate (R09251, EC 2.5.1.85). Catalysed by all-trans-nonaprenyl-diphosphate synthase: 122651288.
Geranylgeranyl diphosphate <=> (E,E)-Geranyllinalool. Geranylgeranyl diphosphate + H2O <=> (E,E)-Geranyllinalool + Diphosphate (R10533, EC 4.2.3.144). Catalysed by geranyllinalool synthase: 122650729.
ent-7alpha-Hydroxykaur-16-en-19-oic acid <=> 6beta,7beta-Dihydroxykaurenoic acid. ent-7alpha-Hydroxykaur-16-en-19-oic acid + [Reduced NADPH---hemoprotein reductase] + Oxygen <=> 6beta,7beta-Dihydroxykaurenoic acid + [Oxidized NADPH---hemoprotein reductase] + H2O (R06296, EC 1.14.14.107). Catalysed by ent-kaurenoic acid monooxygenase: 122645731, 122663933.
all-trans-Neurosporene <=> beta-Zeacarotene (R04801, EC 5.5.1.19). Catalysed by lycopene beta-cyclase: 122642657, 122669338.
Dimethylallyl diphosphate <=> tRNA containing 6-isopentenyladenosine. Dimethylallyl diphosphate + tRNA adenine <=> Diphosphate + tRNA containing 6-isopentenyladenosine (R01122, EC 2.5.1.75). Catalysed by tRNA dimethylallyltransferase: 122641111, 122652975.
cis-Zeatin <=> O-beta-D-Glucopyranosyl-cis-zeatin. UDP-glucose + cis-Zeatin <=> UDP + O-beta-D-Glucopyranosyl-cis-zeatin (R07260, EC 2.4.1.215). Catalysed by cis-zeatin O-glucosyltransferase: 122671050.
Dimethylallyl diphosphate <=> N6-(delta2-Isopentenyl)-adenosine 5'-monophosphate. Dimethylallyl diphosphate + AMP <=> Diphosphate + N6-(delta2-Isopentenyl)-adenosine 5'-monophosphate (R04038, EC 2.5.1.27). Catalysed by adenylate dimethylallyltransferase (cytokinin synthase): 122647386, 122664929, 122668250, 122668459, 122668748, 122668749.
N6-(delta2-Isopentenyl)-adenosine 5'-monophosphate <=> trans-Zeatin riboside monophosphate. N6-(delta2-Isopentenyl)-adenosine 5'-monophosphate + [Reduced NADPH---hemoprotein reductase] + Oxygen <=> trans-Zeatin riboside monophosphate + [Oxidized NADPH---hemoprotein reductase] + H2O (R08055). Catalysed by cytokinin trans-hydroxylase: 122646422, 122664879.
Dihydrozeatin <=> Dihydrozeatin-O-glucoside. Dihydrozeatin + UDP-glucose <=> Dihydrozeatin-O-glucoside + UDP (R08076, EC 2.4.1.-). Catalysed by UDP-glucosyltransferase 73C: 122649985, 122650445, 122653093.
N6-(Delta2-Isopentenyl)-adenine <=> Adenine. N6-(Delta2-Isopentenyl)-adenine + H2O + Acceptor <=> Adenine + 3-Methyl-2-butenal + Reduced acceptor (R05708, EC 1.5.99.12). Catalysed by cytokinin dehydrogenase: 122642765, 122654447, 122654960, 122657041, 122657476, 122665182, 122666916, 122669552, 122672771.
Dimethylallyl diphosphate <=> Isopentenyladenosine-5'-triphosphate. Dimethylallyl diphosphate + ATP <=> Isopentenyladenosine-5'-triphosphate + Diphosphate (R08051, EC 2.5.1.112). Catalysed by adenylate dimethylallyltransferase (cytokinin synthase): 122647386, 122664929, 122668250, 122668459, 122668748, 122668749.
Isopentenyladenosine-5'-triphosphate <=> trans-Zeatin riboside triphosphate. Isopentenyladenosine-5'-triphosphate + [Reduced NADPH---hemoprotein reductase] + Oxygen <=> trans-Zeatin riboside triphosphate + [Oxidized NADPH---hemoprotein reductase] + H2O (R08053). Catalysed by cytokinin trans-hydroxylase: 122646422, 122664879.
Dimethylallyl diphosphate <=> 1-Hydroxy-2-methyl-2-butenyl 4-diphosphate. Dimethylallyl diphosphate + 2 Oxidized ferredoxin + H2O <=> 1-Hydroxy-2-methyl-2-butenyl 4-diphosphate + 2 Reduced ferredoxin + 2 H+ (R08210, EC 1.17.7.4). Catalysed by 4-hydroxy-3-methylbut-2-en-1-yl diphosphate reductase: 122659726, 122661104.
Menaquinone <=> Menaquinol. Menaquinone + H+ + NADH <=> Menaquinol + NAD+ (R02964, EC 1.6.5.2). Catalysed by NAD(P)H dehydrogenase (quinone): 122640849, 122644096, 122652863, 122659842, 122661990.
Phylloquinol <=> Phylloquinone. Phylloquinone + NADH + H+ <=> Phylloquinol + NAD+ (R03816, EC 1.6.5.2). Catalysed by NAD(P)H dehydrogenase (quinone): 122640849, 122644096, 122652863, 122659842, 122661990.
L-Glutamate <=> 2-Oxoglutarate. 2 L-Glutamate + NAD+ <=> L-Glutamine + 2-Oxoglutarate + NADH + H+ (R00093, EC 1.4.1.14). Catalysed by glutamate synthase (NADH): 122640469, 122666202.
2-Oxoglutarate <=> Succinyl-CoA. 2-Oxoglutarate + CoA + NAD+ <=> Succinyl-CoA + CO2 + NADH + H+ (R08549, EC 1.2.1.105). Catalysed by 2-oxoglutarate dehydrogenase E1 component: 122640741, 122650099; dihydrolipoyl dehydrogenase: 122654392, 122659909, 122667729, 122669049; 2-oxoglutarate dehydrogenase E2 component (dihydrolipoamide succinyltransferase): 122639651, 122646343.
L-Glutamate <=> L-Glutamyl 5-phosphate. ATP + L-Glutamate <=> ADP + L-Glutamyl 5-phosphate (R00239, EC 2.7.2.11). Catalysed by delta-1-pyrroline-5-carboxylate synthetase: 122644140, 122652005.
L-Glutamate <=> N-Acetyl-L-glutamate. Acetyl-CoA + L-Glutamate <=> CoA + N-Acetyl-L-glutamate (R00259, EC 2.3.1.1). Catalysed by glutamate N-acetyltransferase / amino-acid N-acetyltransferase: 122648545; amino-acid N-acetyltransferase: 122659741, 122662398.
N-Acetyl-L-glutamate <=> N-Acetyl-L-glutamate 5-phosphate. ATP + N-Acetyl-L-glutamate <=> ADP + N-Acetyl-L-glutamate 5-phosphate (R02649, EC 2.7.2.8). Catalysed by acetylglutamate kinase: 122645736.
Uroporphyrinogen I <=> Coproporphyrinogen I. Uroporphyrinogen I <=> Coproporphyrinogen I + 4 CO2 (R04972, EC 4.1.1.37). Catalysed by uroporphyrinogen decarboxylase: 122663997, 122671093.
Coproporphyrinogen III <=> Coproporphyrin III. Coproporphyrinogen III + 3 Oxygen <=> Coproporphyrin III + 3 Hydrogen peroxide (R04178, EC 1.3.3.15). Catalysed by protoporphyrinogen/coproporphyrinogen III oxidase: 122658023, 122671073.
Protoporphyrin <=> Magnesium protoporphyrin. ATP + Protoporphyrin + Magnesium cation + H2O <=> ADP + Orthophosphate + Magnesium protoporphyrin + 2 H+ (R03877, EC 6.6.1.1). Catalysed by magnesium chelatase subunit H: 122641600; magnesium chelatase subunit D: 122642510; magnesium chelatase subunit I: 122640074, 122651366.
Magnesium protoporphyrin <=> Magnesium protoporphyrin monomethyl ester. S-Adenosyl-L-methionine + Magnesium protoporphyrin <=> S-Adenosyl-L-homocysteine + Magnesium protoporphyrin monomethyl ester (R04237, EC 2.1.1.11). Catalysed by magnesium-protoporphyrin O-methyltransferase: 122653682.
Magnesium protoporphyrin monomethyl ester <=> 13(1)-Hydroxy-magnesium-protoporphyrin IX 13-monomethyl ester. Magnesium protoporphyrin monomethyl ester + NADPH + H+ + Oxygen <=> 13(1)-Hydroxy-magnesium-protoporphyrin IX 13-monomethyl ester + NADP+ + H2O (R06265, EC 1.14.13.81). Catalysed by magnesium-protoporphyrin IX monomethyl ester (oxidative) cyclase: 122641146.
13(1)-Hydroxy-magnesium-protoporphyrin IX 13-monomethyl ester <=> 13(1)-Oxo-magnesium-protoporphyrin IX 13-monomethyl ester. 13(1)-Hydroxy-magnesium-protoporphyrin IX 13-monomethyl ester + NADPH + H+ + Oxygen <=> 13(1)-Oxo-magnesium-protoporphyrin IX 13-monomethyl ester + NADP+ + 2 H2O (R06266, EC 1.14.13.81). Catalysed by magnesium-protoporphyrin IX monomethyl ester (oxidative) cyclase: 122641146.
13(1)-Oxo-magnesium-protoporphyrin IX 13-monomethyl ester <=> Divinylprotochlorophyllide. 13(1)-Oxo-magnesium-protoporphyrin IX 13-monomethyl ester + NADPH + H+ + Oxygen <=> Divinylprotochlorophyllide + NADP+ + 2 H2O (R06267, EC 1.14.13.81). Catalysed by magnesium-protoporphyrin IX monomethyl ester (oxidative) cyclase: 122641146.
Heme <=> Heme O. Heme + H2O + trans,trans-Farnesyl diphosphate <=> Heme O + Diphosphate (R07411, EC 2.5.1.141). Catalysed by heme o synthase: 122646043.
Heme O <=> Heme A. Heme O + H2O + 2 Acceptor <=> Heme A + 2 Reduced acceptor (R07412, EC 1.17.99.9). Catalysed by heme a synthase: 122651997.
Heme <=> Biliverdin. Heme + 6 Reduced ferredoxin + 3 Oxygen + 6 H+ <=> Biliverdin + Fe2+ + CO + 6 Oxidized ferredoxin + 3 H2O (R11579, EC 1.14.15.20). Catalysed by heme oxygenase (biliverdin-producing, ferredoxin): 122649973.
3-Phospho-D-glycerate <=> 3-Phospho-D-glyceroyl phosphate. ATP + 3-Phospho-D-glycerate <=> ADP + 3-Phospho-D-glyceroyl phosphate (R01512, EC 2.7.2.3). Catalysed by phosphoglycerate kinase: 122640924, 122640926, 122650193, 122650194, 122655091.
3-Phospho-D-glycerate <=> 3-Phosphonooxypyruvate. 3-Phospho-D-glycerate + NAD+ <=> 3-Phosphonooxypyruvate + NADH + H+ (R01513, EC 1.1.1.95). Catalysed by D-3-phosphoglycerate dehydrogenase / 2-oxoglutarate reductase: 122658597, 122660587, 122662181.
L-Serine <=> Pyruvate. L-Serine <=> Pyruvate + Ammonia (R00220, EC 4.3.1.19). Catalysed by threonine dehydratase: 122650139.
L-Serine <=> O-Phospho-L-serine. O-Phospho-L-serine + H2O <=> L-Serine + Orthophosphate (R00582, EC 3.1.3.3). Catalysed by phosphoserine phosphatase: 122639368, 122666755.
O-Phospho-L-serine <=> 3-Phosphonooxypyruvate. O-Phospho-L-serine + 2-Oxoglutarate <=> 3-Phosphonooxypyruvate + L-Glutamate (R04173, EC 2.6.1.52). Catalysed by phosphoserine aminotransferase: 122641767.
L-Cystathionine <=> L-Homocysteine. L-Cystathionine + H2O <=> L-Homocysteine + Ammonia + Pyruvate (R01286, EC 4.4.1.13). Catalysed by cysteine-S-conjugate beta-lyase: 122644725.
2-(2'-Methylthio)ethylmalic acid <=> 3-(2'-Methylthio)ethylmalic acid (R08620, EC 4.2.1.170). Catalysed by 3-isopropylmalate/(R)-2-methylmalate dehydratase large subunit: 122655632.
2-Oxo-5-methylthiopentanoic acid <=> Homomethionine. 2-Oxo-5-methylthiopentanoic acid + L-Amino acid <=> Homomethionine + 2-Oxo acid (R08622, EC 2.6.1.-). Catalysed by branched-chain amino acid aminotransferase: 122657101, 122660579, 122661033, 122667626.
4-Methylthiobutylthiohydroximate <=> 3-Methylthiopropyl-desulfoglucosinolate. 4-Methylthiobutylthiohydroximate + UDP-glucose <=> 3-Methylthiopropyl-desulfoglucosinolate + UDP (R08668, EC 2.4.1.195). Catalysed by N-hydroxythioamide S-beta-glucosyltransferase: 122653737, 122663071, 122663077, 122670557.
L-Homocysteine <=> L-Methionine. 5-Methyltetrahydropteroyltri-L-glutamate + L-Homocysteine <=> Tetrahydropteroyltri-L-glutamate + L-Methionine (R04405, EC 2.1.1.14). Catalysed by 5-methyltetrahydropteroyltriglutamate--homocysteine methyltransferase: 122649760, 122659855, 122671348.
L-Homocysteine <=> L-Methionine. S-Methyl-L-methionine + L-Homocysteine <=> 2 L-Methionine (R11063, EC 2.1.1.10). Catalysed by homocysteine S-methyltransferase: 122639546, 122643757, 122664019.
2-Phospho-D-glycerate <=> Phosphoenolpyruvate. 2-Phospho-D-glycerate <=> Phosphoenolpyruvate + H2O (R00658, EC 4.2.1.11). Catalysed by enolase 1/2/3: 122645270, 122653615, 122664539, 122666237, 122671719.
2-Phospho-D-glycerate <=> 3-Phospho-D-glycerate (R01518, EC 5.4.2.11, 5.4.2.12). Catalysed by 2,3-bisphosphoglycerate-dependent phosphoglycerate mutase: 122641017, 122669698; 2,3-bisphosphoglycerate-independent phosphoglycerate mutase: 122649557, 122655805; 2,3-bisphosphoglycerate-dependent phosphoglycerate mutase: 122657313.
Ammonia <=> L-Glutamine. L-Glutamine + H2O <=> L-Glutamate + Ammonia (R00256, EC 6.3.5.5). Catalysed by carbamoyl-phosphate synthase large subunit: 122650295, 122662280; carbamoyl-phosphate synthase small subunit: 122664460, 122669894.
L-Proline <=> (S)-1-Pyrroline-5-carboxylate. L-Proline + NAD+ <=> (S)-1-Pyrroline-5-carboxylate + NADH + H+ (R01248, EC 1.5.1.2). Catalysed by pyrroline-5-carboxylate reductase: 122649569, 122666921.
L-Proline <=> (S)-1-Pyrroline-5-carboxylate. L-Proline + NADP+ <=> (S)-1-Pyrroline-5-carboxylate + NADPH + H+ (R01251, EC 1.5.1.2). Catalysed by pyrroline-5-carboxylate reductase: 122649569, 122666921.
L-Proline <=> (S)-1-Pyrroline-5-carboxylate. L-Proline + Quinone <=> (S)-1-Pyrroline-5-carboxylate + Hydroquinone (R01253, EC 1.5.5.2). Catalysed by proline dehydrogenase: 122651341, 122653551, 122671935, 122671936.
ATP + Glycerol <=> ADP + sn-Glycerol 3-phosphate (R00847, EC 2.7.1.30). Catalysed by glycerol kinase: 122653236, 122668976.
Links sn-Glycerol 3-phosphate and Glycerol. sn-Glycerol 3-phosphate + H2O <=> Glycerol + Orthophosphate (R00841, EC 3.1.3.21). Catalysed by (DL)-glycerol-3-phosphatase: 122657546, 122667806.
ADP <=> ATP. ATP + H2O <=> ADP + Orthophosphate (R00086, EC 3.6.1.15, 3.6.1.5). Catalysed by apyrase: 122655790, 122660161; nucleoside-triphosphatase: 122660776; apyrase: 122642973, 122643901.
Links 1-Acylglycerol and Glycerol. 1-Acylglycerol + H2O <=> Glycerol + Fatty acid (R01351, EC 3.1.1.23). Catalysed by acylglycerol lipase: 122646307, 122651166, 122663259, 122668605.
Links D-Glyceraldehyde and D-Glycerate. D-Glyceraldehyde + NAD+ + H2O <=> D-Glycerate + NADH + H+ (R01752, EC 1.2.1.3). Catalysed by aldehyde dehydrogenase (NAD+): 122654835, 122657354, 122660094, 122661917, 122667949, 122667950, 122671445; aldehyde dehydrogenase family 7 member A1: 122667229.
Links Triacylglycerol and 1,2-Diacyl-sn-glycerol. Triacylglycerol + H2O <=> 1,2-Diacyl-sn-glycerol + Fatty acid (R02250, EC 3.1.1.3). Catalysed by TAG lipase / steryl ester hydrolase / phospholipase A2 / LPA acyltransferase: 122639333, 122641788, 122642804, 122671380.
1,2-Diacyl-sn-glycerol <=> Phosphatidate. Phosphatidate + H2O <=> 1,2-Diacyl-sn-glycerol + Orthophosphate (R02239, EC 3.1.3.4). Catalysed by phosphatidate phosphatase LPIN: 122647146, 122652735, 122658103, 122662275; diacylglycerol diphosphate phosphatase / phosphatidate phosphatase: 122645911, 122652998, 122652999, 122653031.
Phosphatidylserine <=> Phosphatidylethanolamine. Phosphatidylserine <=> Phosphatidylethanolamine + CO2 (R02055, EC 4.1.1.65). Catalysed by phosphatidylserine decarboxylase: 122665202, 122669322.
Phosphatidate <=> CDP-diacylglycerol. CTP + Phosphatidate <=> Diphosphate + CDP-diacylglycerol (R01799, EC 2.7.7.41). Catalysed by phosphatidate cytidylyltransferase: 122639693, 122641991, 122643089, 122648308, 122665146.
Phosphatidate <=> 1-Acyl-sn-glycerol 3-phosphate. Phosphatidate + CoA <=> 1-Acyl-sn-glycerol 3-phosphate + Acyl-CoA (R02241, EC 2.3.1.51). Catalysed by 1-acyl-sn-glycerol-3-phosphate acyltransferase: 122653082; lysocardiolipin and lysophospholipid acyltransferase: 122660552, 122661342; lysophospholipid acyltransferase: 122662915, 122665067; lysophosphatidic acid acyltransferase / lysophosphatidylinositol acyltransferase: 122643019, 122643558; TAG lipase / steryl ester hydrolase / phospholipase A2 / LPA acyltransferase: 122639333, 122641788, 122642804, 122671380.
Phosphatidylcholine <=> 1,2-Diacyl-sn-glycerol. Phosphatidylcholine + H2O <=> 1,2-Diacyl-sn-glycerol + Choline phosphate (R01312, EC 3.1.4.3). Catalysed by phospholipase C: 122639215, 122645061, 122654831, 122662006, 122663723, 122666702, 122671116, 122671151.
1,2-Diacyl-sn-glycerol <=> Phosphatidate. ATP + 1,2-Diacyl-sn-glycerol <=> ADP + Phosphatidate (R02240, EC 2.7.1.107). Catalysed by diacylglycerol kinase (ATP): 122640632, 122646361, 122654310, 122656574, 122659713.
Links 1,2-Diacyl-sn-glycerol and Triacylglycerol. Phospholipid + 1,2-Diacyl-sn-glycerol <=> Lysophospholipid + Triacylglycerol (R05333, EC 2.3.1.158). Catalysed by phospholipid:diacylglycerol acyltransferase: 122656175, 122667478.
Links Triacylglycerol and 1,2-Diacyl-sn-glycerol. Triacylglycerol + CoA <=> 1,2-Diacyl-sn-glycerol + Acyl-CoA (R02251, EC 2.3.1.20). Catalysed by diacylglycerol O-acyltransferase 1: 122653651, 122668981; diacylglycerol O-acyltransferase 2, plant: 122659985, 122659986, 122662020; diacylglycerol O-acyltransferase 3, plant: 122646832; diacylglycerol/phytol O-acyltransferase: 122658349, 122672650.
Links 1,2-Diacyl-sn-glycerol and Sulfoquinovosyldiacylglycerol. UDP-6-sulfoquinovose + 1,2-Diacyl-sn-glycerol <=> Sulfoquinovosyldiacylglycerol + UDP (R06867). Catalysed by sulfoquinovosyltransferase: 122652676, 122666969.
Phosphatidylcholine <=> (9Z,12Z,15Z)-Octadecatrienoic acid. Phosphatidylcholine + H2O <=> 1-Acyl-sn-glycero-3-phosphocholine + (9Z,12Z,15Z)-Octadecatrienoic acid (R07859, EC 3.1.1.4). Catalysed by secretory phospholipase A2: 122661143; TAG lipase / steryl ester hydrolase / phospholipase A2 / LPA acyltransferase: 122639333, 122641788, 122642804, 122671380.
Phosphatidylcholine <=> (9Z,12Z,15Z)-Octadecatrienoic acid. Phosphatidylcholine + H2O <=> 2-Acyl-sn-glycero-3-phosphocholine + (9Z,12Z,15Z)-Octadecatrienoic acid (R07860, EC 3.1.1.32). Catalysed by phospholipase A1: 122653199, 122665961; phospholipase A1: 122640173, 122660383, 122671955.
